Cardiolipin Biosynthesis CL(i-13:0/i-12:0/i-22:0/i-24:0) (SMP0057188, PW058109)

Organism: Homo sapiens
Category: Disease

Reactions and transport
1. NADH + Dihydroxyacetone phosphate + Hydrogen Ion => NAD + Glycerol 3-phosphate; catalysed by Glycerol-3-phosphate dehydrogenase [NAD(+)], cytoplasmic (GPD1)
2. Isotridecanoyl-CoA + Glycerol 3-phosphate => Coenzyme A + LPA(i-13:0/0:0); catalysed by Glycerol-3-phosphate acyltransferase 1, mitochondrial (GPAM)
3. LPA(i-13:0/0:0) + Isododecanoyl-CoA => Coenzyme A + PA(i-13:0/i-12:0); catalysed by 1-acyl-sn-glycerol-3-phosphate acyltransferase epsilon (AGPAT5)
4. Cytidine triphosphate + PA(i-13:0/i-12:0) => CDP-DG(i-13:0/i-12:0) + Pyrophosphate; catalysed by Phosphatidate cytidylyltransferase 2 (CDS2); EC 2.7.7.41
5. CDP-DG(i-13:0/i-12:0) + Glycerol 3-phosphate => Cytidine monophosphate + PGP(i-13:0/i-12:0); catalysed by CDP-diacylglycerol--glycerol-3-phosphate 3-phosphatidyltransferase, mitochondrial (PGS1); EC 2.7.8.5
6. Water + PGP(i-13:0/i-12:0) => PG(i-13:0/i-12:0) + Phosphate; catalysed by Phosphatidylglycerophosphatase and protein-tyrosine phosphatase 1 (PTPMT1)
7. PG(i-13:0/i-12:0) + CDP-DG(i-22:0/i-24:0) => Cytidine monophosphate + CL(i-13:0/i-12:0/i-22:0/i-24:0); catalysed by Cardiolipin synthase (CRLS1)

Linked pathways
Glycolysis via Dihydroxyacetone phosphate

Proteins
Phosphatidate cytidylyltransferase 2 (CDS2, O95674); Cardiolipin synthase (CRLS1, Q9UJA2); CDP-diacylglycerol--glycerol-3-phosphate 3-phosphatidyltransferase, mitochondrial (PGS1, Q32NB8); Glycerol-3-phosphate acyltransferase 1, mitochondrial (GPAM, Q9HCL2); Glycerol-3-phosphate dehydrogenase [NAD(+)], cytoplasmic (GPD1, P21695); Phosphatidylglycerophosphatase and protein-tyrosine phosphatase 1 (PTPMT1, Q8WUK0); 1-acyl-sn-glycerol-3-phosphate acyltransferase epsilon (AGPAT5, Q9NUQ2)

Metabolites
CDP-DG(i-13:0/i-12:0); CDP-DG(i-22:0/i-24:0); CL(i-13:0/i-12:0/i-22:0/i-24:0); Coenzyme A; Cytidine monophosphate; Cytidine triphosphate; Dihydroxyacetone phosphate; Glycerol 3-phosphate; Hydrogen Ion; Isododecanoyl-CoA; Isotridecanoyl-CoA; LPA(i-13:0/0:0); NAD; NADH; PA(i-13:0/i-12:0); PG(i-13:0/i-12:0); PGP(i-13:0/i-12:0); Phosphate; Pyrophosphate; Water

Description
Cardiolipin (CL) is an important component of the inner mitochondrial membrane where it constitutes about 20% of the total lipid composition. It is essential for the optimal function of numerous enzymes that are involved in mitochondrial energy metabolism. (Wikipedia) Cardiolipin biosynthesis occurs mainly in the mitochondria, but there also exists an alternative synthesis route for CDP-diacylglycerol that takes place in the endoplasmic reticulum. This second route may supplement this pathway. All membrane-localized enzymes are coloured dark green in the image. First, dihydroxyacetone phosphate (or glycerone phosphate) from glycolysis is used by the cytosolic enzyme glycerol-3-phosphate dehydrogenase [NAD(+)] to synthesize sn-glycerol 3-phosphate. Second, the mitochondrial outer membrane enzyme glycerol-3-phosphate acyltransferase esterifies an acyl-group to the sn-1 position of sn-glycerol 3-phosphate to form 1-acyl-sn-glycerol 3-phosphate (lysophosphatidic acid or LPA). Third, the enzyme 1-acyl-sn-glycerol-3-phosphate acyltransferase converts LPA into phosphatidic acid (PA or 1,2-diacyl-sn-glycerol 3-phosphate) by esterifying an acyl-group to the sn-2 position of the glycerol backbone. PA is then transferred to the inner mitochondrial membrane to continue cardiolipin synthesis. Fourth, magnesium-dependent phosphatidate cytidylyltransferase catalyzes the conversion of PA into CDP-diacylglycerol. Fifth, CDP-diacylglycerol--glycerol-3-phosphate 3-phosphatidyltransferase synthesizes phosphatidylglycerophosphate (PGP). Sixth, phosphatidylglycerophosphatase and protein-tyrosine phosphatase dephosphorylates PGP to form phosphatidylglycerol (PG). Last, cardiolipin synthase catalyzes the synthesis of cardiolipin by transferring a phosphatidyl group from a second CDP-diacylglycerol to PG. It requires a divalent metal cation cofactor. Newly synthesized cardiolipins undergo remodeling, a process carried out by the enzyme tafazzin. A mutated tafazzin gene disrupts this post-synthetic remodeling and causes Barth syndrome (BTHS), an X-linked human disease (PMID: 16973164). BTHS patients seem to lack acyl specificity and consequently, many potential cardiolipin species can exist (PMID: 16226238).

References
PMID 16678169, PMID 21173190, PMID 22409430, PMID 18238778, PMID 16460752, PMID 24549054, PMID 7772607, PMID 14702039, PMID 17974005